Organism: Homo sapiens

Associated metabolites:
TG(18:1(11Z)/18:4(6Z,9Z,12Z,15Z)/20:3n6); TG(18:1(11Z)/18:4(6Z,9Z,12Z,15Z)/20:4(5Z,8Z,11Z,14Z)); TG(18:1(11Z)/18:4(6Z,9Z,12Z,15Z)/22:2(13Z,16Z)); TG(18:1(11Z)/18:4(6Z,9Z,12Z,15Z)/22:4(7Z,10Z,13Z,16Z)); TG(18:1(11Z)/18:4(6Z,9Z,12Z,15Z)/22:5(4Z,7Z,10Z,13Z,16Z)); TG(18:1(11Z)/18:4(6Z,9Z,12Z,15Z)/18:3(9Z,12Z,15Z)); TG(18:1(11Z)/18:4(6Z,9Z,12Z,15Z)/18:4(6Z,9Z,12Z,15Z)); TG(18:1(11Z)/18:4(6Z,9Z,12Z,15Z)/20:4(8Z,11Z,14Z,17Z)); TG(18:1(11Z)/18:4(6Z,9Z,12Z,15Z)/20:5(5Z,8Z,11Z,14Z,17Z)); TG(18:1(11Z)/18:4(6Z,9Z,12Z,15Z)/22:5(7Z,10Z,13Z,16Z,19Z)); TG(18:1(11Z)/18:4(6Z,9Z,12Z,15Z)/22:6(4Z,7Z,10Z,13Z,16Z,19Z)); TG(18:1(11Z)/18:4(6Z,9Z,12Z,15Z)/O-18:0); TG(18:1(11Z)/20:4(8Z,11Z,14Z,17Z)/18:1(11Z)); TG(18:1(11Z)/20:4(8Z,11Z,14Z,17Z)/18:1(9Z)); TG(18:1(11Z)/20:4(8Z,11Z,14Z,17Z)/20:1(11Z)); TG(18:1(11Z)/20:4(8Z,11Z,14Z,17Z)/20:3(5Z,8Z,11Z)); TG(18:1(11Z)/20:4(8Z,11Z,14Z,17Z)/22:1(13Z)); TG(18:1(11Z)/20:4(8Z,11Z,14Z,17Z)/24:1(15Z)); TG(18:1(11Z)/20:4(8Z,11Z,14Z,17Z)/18:2(9Z,12Z)); TG(18:1(11Z)/20:4(8Z,11Z,14Z,17Z)/18:3(6Z,9Z,12Z)); TG(18:1(11Z)/20:4(8Z,11Z,14Z,17Z)/20:2n6); TG(18:1(11Z)/20:4(8Z,11Z,14Z,17Z)/20:3n6); TG(18:1(11Z)/20:4(8Z,11Z,14Z,17Z)/20:4(5Z,8Z,11Z,14Z)); TG(18:1(11Z)/20:4(8Z,11Z,14Z,17Z)/22:2(13Z,16Z)); TG(18:1(11Z)/20:4(8Z,11Z,14Z,17Z)/22:4(7Z,10Z,13Z,16Z)); TG(18:1(11Z)/20:4(8Z,11Z,14Z,17Z)/22:5(4Z,7Z,10Z,13Z,16Z)); TG(18:1(11Z)/20:4(8Z,11Z,14Z,17Z)/18:3(9Z,12Z,15Z)); TG(18:1(11Z)/20:4(8Z,11Z,14Z,17Z)/18:4(6Z,9Z,12Z,15Z)); TG(18:1(11Z)/20:4(8Z,11Z,14Z,17Z)/20:4(8Z,11Z,14Z,17Z)); TG(18:1(11Z)/20:4(8Z,11Z,14Z,17Z)/20:5(5Z,8Z,11Z,14Z,17Z)); TG(18:1(11Z)/20:4(8Z,11Z,14Z,17Z)/22:5(7Z,10Z,13Z,16Z,19Z)); TG(18:1(11Z)/20:4(8Z,11Z,14Z,17Z)/22:6(4Z,7Z,10Z,13Z,16Z,19Z)); TG(18:1(11Z)/20:4(8Z,11Z,14Z,17Z)/O-18:0); TG(18:1(11Z)/20:5(5Z,8Z,11Z,14Z,17Z)/18:1(11Z)); TG(18:1(11Z)/20:5(5Z,8Z,11Z,14Z,17Z)/18:1(9Z)); TG(18:1(11Z)/20:5(5Z,8Z,11Z,14Z,17Z)/20:1(11Z)); TG(18:1(11Z)/20:5(5Z,8Z,11Z,14Z,17Z)/20:3(5Z,8Z,11Z)); TG(18:1(11Z)/20:5(5Z,8Z,11Z,14Z,17Z)/22:1(13Z)); TG(18:1(11Z)/20:5(5Z,8Z,11Z,14Z,17Z)/24:1(15Z)); TG(18:1(11Z)/20:5(5Z,8Z,11Z,14Z,17Z)/18:2(9Z,12Z)); TG(18:1(11Z)/20:5(5Z,8Z,11Z,14Z,17Z)/18:3(6Z,9Z,12Z)); TG(18:1(11Z)/20:5(5Z,8Z,11Z,14Z,17Z)/20:2n6); TG(18:1(11Z)/20:5(5Z,8Z,11Z,14Z,17Z)/20:3n6); TG(18:1(11Z)/20:5(5Z,8Z,11Z,14Z,17Z)/20:4(5Z,8Z,11Z,14Z)); TG(18:1(11Z)/20:5(5Z,8Z,11Z,14Z,17Z)/22:2(13Z,16Z)); TG(18:1(11Z)/20:5(5Z,8Z,11Z,14Z,17Z)/22:4(7Z,10Z,13Z,16Z)); TG(18:1(11Z)/20:5(5Z,8Z,11Z,14Z,17Z)/22:5(4Z,7Z,10Z,13Z,16Z)); TG(18:1(11Z)/20:5(5Z,8Z,11Z,14Z,17Z)/18:3(9Z,12Z,15Z)); TG(18:1(11Z)/20:5(5Z,8Z,11Z,14Z,17Z)/18:4(6Z,9Z,12Z,15Z)); TG(18:1(11Z)/20:5(5Z,8Z,11Z,14Z,17Z)/20:4(8Z,11Z,14Z,17Z)); TG(18:1(11Z)/20:5(5Z,8Z,11Z,14Z,17Z)/20:5(5Z,8Z,11Z,14Z,17Z)); TG(18:1(11Z)/20:5(5Z,8Z,11Z,14Z,17Z)/22:5(7Z,10Z,13Z,16Z,19Z)); TG(18:1(11Z)/20:5(5Z,8Z,11Z,14Z,17Z)/22:6(4Z,7Z,10Z,13Z,16Z,19Z)); TG(18:1(11Z)/20:5(5Z,8Z,11Z,14Z,17Z)/O-18:0); TG(18:1(11Z)/22:5(7Z,10Z,13Z,16Z,19Z)/18:1(11Z)); TG(18:1(11Z)/22:5(7Z,10Z,13Z,16Z,19Z)/18:1(9Z)); TG(18:1(11Z)/22:5(7Z,10Z,13Z,16Z,19Z)/20:1(11Z)); TG(18:1(11Z)/22:5(7Z,10Z,13Z,16Z,19Z)/20:3(5Z,8Z,11Z)); TG(18:1(11Z)/22:5(7Z,10Z,13Z,16Z,19Z)/22:1(13Z)); TG(18:1(11Z)/22:5(7Z,10Z,13Z,16Z,19Z)/24:1(15Z)); TG(18:1(11Z)/22:5(7Z,10Z,13Z,16Z,19Z)/18:2(9Z,12Z)); TG(18:1(11Z)/22:5(7Z,10Z,13Z,16Z,19Z)/18:3(6Z,9Z,12Z)); TG(18:1(11Z)/22:5(7Z,10Z,13Z,16Z,19Z)/20:2n6); TG(18:1(11Z)/22:5(7Z,10Z,13Z,16Z,19Z)/20:3n6); TG(18:1(11Z)/22:5(7Z,10Z,13Z,16Z,19Z)/20:4(5Z,8Z,11Z,14Z)); TG(18:1(11Z)/22:5(7Z,10Z,13Z,16Z,19Z)/22:2(13Z,16Z)); TG(18:1(11Z)/22:5(7Z,10Z,13Z,16Z,19Z)/22:4(7Z,10Z,13Z,16Z)); TG(18:1(11Z)/22:5(7Z,10Z,13Z,16Z,19Z)/22:5(4Z,7Z,10Z,13Z,16Z)); TG(18:1(11Z)/22:5(7Z,10Z,13Z,16Z,19Z)/18:3(9Z,12Z,15Z)); TG(18:1(11Z)/22:5(7Z,10Z,13Z,16Z,19Z)/18:4(6Z,9Z,12Z,15Z)); TG(18:1(11Z)/22:5(7Z,10Z,13Z,16Z,19Z)/20:4(8Z,11Z,14Z,17Z)); TG(18:1(11Z)/22:5(7Z,10Z,13Z,16Z,19Z)/20:5(5Z,8Z,11Z,14Z,17Z)); TG(18:1(11Z)/22:5(7Z,10Z,13Z,16Z,19Z)/22:5(7Z,10Z,13Z,16Z,19Z)); TG(18:1(11Z)/22:5(7Z,10Z,13Z,16Z,19Z)/22:6(4Z,7Z,10Z,13Z,16Z,19Z)); TG(18:1(11Z)/22:5(7Z,10Z,13Z,16Z,19Z)/O-18:0); TG(18:1(11Z)/22:6(4Z,7Z,10Z,13Z,16Z,19Z)/18:1(11Z)); TG(18:1(11Z)/22:6(4Z,7Z,10Z,13Z,16Z,19Z)/18:1(9Z)); TG(18:1(11Z)/22:6(4Z,7Z,10Z,13Z,16Z,19Z)/20:1(11Z)); TG(18:1(11Z)/22:6(4Z,7Z,10Z,13Z,16Z,19Z)/20:3(5Z,8Z,11Z)); TG(18:1(11Z)/22:6(4Z,7Z,10Z,13Z,16Z,19Z)/22:1(13Z)); TG(18:1(11Z)/22:6(4Z,7Z,10Z,13Z,16Z,19Z)/24:1(15Z)); TG(18:1(11Z)/22:6(4Z,7Z,10Z,13Z,16Z,19Z)/18:2(9Z,12Z)); TG(18:1(11Z)/22:6(4Z,7Z,10Z,13Z,16Z,19Z)/18:3(6Z,9Z,12Z)); TG(18:1(11Z)/22:6(4Z,7Z,10Z,13Z,16Z,19Z)/20:2n6); TG(18:1(11Z)/22:6(4Z,7Z,10Z,13Z,16Z,19Z)/20:3n6); TG(18:1(11Z)/22:6(4Z,7Z,10Z,13Z,16Z,19Z)/20:4(5Z,8Z,11Z,14Z)); TG(18:1(11Z)/22:6(4Z,7Z,10Z,13Z,16Z,19Z)/22:2(13Z,16Z)); TG(18:1(11Z)/22:6(4Z,7Z,10Z,13Z,16Z,19Z)/22:4(7Z,10Z,13Z,16Z)); TG(18:1(11Z)/22:6(4Z,7Z,10Z,13Z,16Z,19Z)/22:5(4Z,7Z,10Z,13Z,16Z)); TG(18:1(11Z)/22:6(4Z,7Z,10Z,13Z,16Z,19Z)/18:3(9Z,12Z,15Z)); TG(18:1(11Z)/22:6(4Z,7Z,10Z,13Z,16Z,19Z)/18:4(6Z,9Z,12Z,15Z)); TG(18:1(11Z)/22:6(4Z,7Z,10Z,13Z,16Z,19Z)/20:4(8Z,11Z,14Z,17Z)); TG(18:1(11Z)/22:6(4Z,7Z,10Z,13Z,16Z,19Z)/20:5(5Z,8Z,11Z,14Z,17Z)); TG(18:1(11Z)/22:6(4Z,7Z,10Z,13Z,16Z,19Z)/22:5(7Z,10Z,13Z,16Z,19Z)); TG(18:1(11Z)/22:6(4Z,7Z,10Z,13Z,16Z,19Z)/22:6(4Z,7Z,10Z,13Z,16Z,19Z)); TG(18:1(11Z)/22:6(4Z,7Z,10Z,13Z,16Z,19Z)/O-18:0); TG(18:1(11Z)/O-18:0/18:1(11Z)); TG(18:1(11Z)/O-18:0/18:1(9Z)); TG(18:1(11Z)/O-18:0/20:1(11Z)); TG(18:1(11Z)/O-18:0/20:3(5Z,8Z,11Z)); TG(18:1(11Z)/O-18:0/22:1(13Z)); TG(18:1(11Z)/O-18:0/24:1(15Z)); TG(18:1(11Z)/O-18:0/18:2(9Z,12Z)); TG(18:1(11Z)/O-18:0/18:3(6Z,9Z,12Z)); TG(18:1(11Z)/O-18:0/20:2n6); TG(18:1(11Z)/O-18:0/20:3n6); TG(18:1(11Z)/O-18:0/20:4(5Z,8Z,11Z,14Z)); TG(18:1(11Z)/O-18:0/22:2(13Z,16Z)); TG(18:1(11Z)/O-18:0/22:4(7Z,10Z,13Z,16Z)); TG(18:1(11Z)/O-18:0/22:5(4Z,7Z,10Z,13Z,16Z)); TG(18:1(11Z)/O-18:0/18:3(9Z,12Z,15Z)); TG(18:1(11Z)/O-18:0/18:4(6Z,9Z,12Z,15Z)); TG(18:1(11Z)/O-18:0/20:4(8Z,11Z,14Z,17Z)); TG(18:1(11Z)/O-18:0/20:5(5Z,8Z,11Z,14Z,17Z)); TG(18:1(11Z)/O-18:0/22:5(7Z,10Z,13Z,16Z,19Z)); TG(18:1(11Z)/O-18:0/22:6(4Z,7Z,10Z,13Z,16Z,19Z)); TG(18:1(9Z)/14:0/20:1(11Z)); TG(18:1(9Z)/14:0/20:3(5Z,8Z,11Z)); TG(18:1(9Z)/14:0/22:1(13Z)); TG(18:1(9Z)/14:0/24:1(15Z)); TG(18:1(9Z)/14:0/18:3(6Z,9Z,12Z)); TG(18:1(9Z)/14:0/20:2n6); TG(18:1(9Z)/14:0/20:3n6); TG(18:1(9Z)/14:0/22:2(13Z,16Z)); TG(18:1(9Z)/14:0/22:4(7Z,10Z,13Z,16Z)); TG(18:1(9Z)/14:0/22:5(4Z,7Z,10Z,13Z,16Z)); TG(18:1(9Z)/14:0/18:3(9Z,12Z,15Z)); TG(18:1(9Z)/14:0/18:4(6Z,9Z,12Z,15Z)); TG(18:1(9Z)/14:0/20:4(8Z,11Z,14Z,17Z)); TG(18:1(9Z)/14:0/20:5(5Z,8Z,11Z,14Z,17Z)); TG(18:1(9Z)/14:0/22:5(7Z,10Z,13Z,16Z,19Z)); TG(18:1(9Z)/14:0/22:6(4Z,7Z,10Z,13Z,16Z,19Z)); TG(18:1(9Z)/14:0/O-18:0); TG(18:1(9Z)/15:0/18:1(9Z)); TG(18:1(9Z)/15:0/20:1(11Z)); TG(18:1(9Z)/15:0/20:3(5Z,8Z,11Z)); TG(18:1(9Z)/15:0/22:1(13Z)); TG(18:1(9Z)/15:0/24:1(15Z)); TG(18:1(9Z)/15:0/18:2(9Z,12Z)); TG(18:1(9Z)/15:0/18:3(6Z,9Z,12Z)); TG(18:1(9Z)/15:0/20:2n6); TG(18:1(9Z)/15:0/20:3n6); TG(18:1(9Z)/15:0/20:4(5Z,8Z,11Z,14Z)); TG(18:1(9Z)/15:0/22:2(13Z,16Z)); TG(18:1(9Z)/15:0/22:4(7Z,10Z,13Z,16Z)); TG(18:1(9Z)/15:0/22:5(4Z,7Z,10Z,13Z,16Z)); TG(18:1(9Z)/15:0/18:3(9Z,12Z,15Z)); TG(18:1(9Z)/15:0/18:4(6Z,9Z,12Z,15Z)); TG(18:1(9Z)/15:0/20:4(8Z,11Z,14Z,17Z)); TG(18:1(9Z)/15:0/20:5(5Z,8Z,11Z,14Z,17Z)); TG(18:1(9Z)/15:0/22:5(7Z,10Z,13Z,16Z,19Z)); TG(18:1(9Z)/15:0/22:6(4Z,7Z,10Z,13Z,16Z,19Z)); TG(18:1(9Z)/15:0/O-18:0); TG(18:1(9Z)/16:0/18:1(9Z)); TG(18:1(9Z)/16:0/20:1(11Z)); TG(18:1(9Z)/16:0/20:3(5Z,8Z,11Z)); TG(18:1(9Z)/16:0/22:1(13Z)); TG(18:1(9Z)/16:0/24:1(15Z)); TG(18:1(9Z)/16:0/18:2(9Z,12Z)); TG(18:1(9Z)/16:0/18:3(6Z,9Z,12Z)); TG(18:1(9Z)/16:0/20:3n6); TG(18:1(9Z)/16:0/20:4(5Z,8Z,11Z,14Z)); TG(18:1(9Z)/16:0/22:2(13Z,16Z)); TG(18:1(9Z)/16:0/22:4(7Z,10Z,13Z,16Z)); TG(18:1(9Z)/16:0/22:5(4Z,7Z,10Z,13Z,16Z)); TG(18:1(9Z)/16:0/18:4(6Z,9Z,12Z,15Z)); TG(18:1(9Z)/16:0/20:4(8Z,11Z,14Z,17Z)); TG(18:1(9Z)/16:0/O-18:0); TG(18:1(9Z)/18:0/18:1(9Z)); TG(18:1(9Z)/18:0/20:1(11Z)); TG(18:1(9Z)/18:0/20:3(5Z,8Z,11Z)); TG(18:1(9Z)/18:0/22:1(13Z)); TG(18:1(9Z)/18:0/24:1(15Z)); TG(18:1(9Z)/18:0/18:2(9Z,12Z)); TG(18:1(9Z)/18:0/18:3(6Z,9Z,12Z)); TG(18:1(9Z)/18:0/20:2n6); TG(18:1(9Z)/18:0/20:3n6); TG(18:1(9Z)/18:0/20:4(5Z,8Z,11Z,14Z)); TG(18:1(9Z)/18:0/22:2(13Z,16Z)); TG(18:1(9Z)/18:0/22:4(7Z,10Z,13Z,16Z)); TG(18:1(9Z)/18:0/22:5(4Z,7Z,10Z,13Z,16Z)); TG(18:1(9Z)/18:0/18:4(6Z,9Z,12Z,15Z)); TG(18:1(9Z)/18:0/20:4(8Z,11Z,14Z,17Z)); TG(18:1(9Z)/18:0/20:5(5Z,8Z,11Z,14Z,17Z)); TG(18:1(9Z)/18:0/22:5(7Z,10Z,13Z,16Z,19Z)); TG(18:1(9Z)/18:0/22:6(4Z,7Z,10Z,13Z,16Z,19Z)); TG(18:1(9Z)/18:0/O-18:0); TG(18:1(9Z)/20:0/18:1(9Z)); TG(18:1(9Z)/20:0/20:3(5Z,8Z,11Z)); TG(18:1(9Z)/20:0/22:1(13Z)); TG(18:1(9Z)/20:0/24:1(15Z)); TG(18:1(9Z)/20:0/18:2(9Z,12Z)); TG(18:1(9Z)/20:0/18:3(6Z,9Z,12Z)); TG(18:1(9Z)/20:0/20:2n6); TG(18:1(9Z)/20:0/20:3n6); TG(18:1(9Z)/20:0/22:2(13Z,16Z)); TG(18:1(9Z)/20:0/22:4(7Z,10Z,13Z,16Z)); TG(18:1(9Z)/20:0/22:5(4Z,7Z,10Z,13Z,16Z)); TG(18:1(9Z)/20:0/18:3(9Z,12Z,15Z)); TG(18:1(9Z)/20:0/18:4(6Z,9Z,12Z,15Z)); TG(18:1(9Z)/20:0/20:4(8Z,11Z,14Z,17Z)); TG(18:1(9Z)/20:0/20:5(5Z,8Z,11Z,14Z,17Z)); TG(18:1(9Z)/20:0/22:5(7Z,10Z,13Z,16Z,19Z)); TG(18:1(9Z)/20:0/22:6(4Z,7Z,10Z,13Z,16Z,19Z)); TG(18:1(9Z)/20:0/O-18:0); TG(18:1(9Z)/22:0/18:1(9Z)); TG(18:1(9Z)/22:0/20:1(11Z)); TG(18:1(9Z)/22:0/20:3(5Z,8Z,11Z)); TG(18:1(9Z)/22:0/22:1(13Z)); TG(18:1(9Z)/22:0/24:1(15Z)); TG(18:1(9Z)/22:0/18:2(9Z,12Z)); TG(18:1(9Z)/22:0/18:3(6Z,9Z,12Z)); TG(18:1(9Z)/22:0/20:2n6); TG(18:1(9Z)/22:0/20:3n6); TG(18:1(9Z)/22:0/20:4(5Z,8Z,11Z,14Z)); TG(18:1(9Z)/22:0/22:2(13Z,16Z)); TG(18:1(9Z)/22:0/22:4(7Z,10Z,13Z,16Z)); TG(18:1(9Z)/22:0/22:5(4Z,7Z,10Z,13Z,16Z)); TG(18:1(9Z)/22:0/18:3(9Z,12Z,15Z)); TG(18:1(9Z)/22:0/18:4(6Z,9Z,12Z,15Z)); TG(18:1(9Z)/22:0/20:4(8Z,11Z,14Z,17Z)); TG(18:1(9Z)/22:0/20:5(5Z,8Z,11Z,14Z,17Z)); TG(18:1(9Z)/22:0/22:5(7Z,10Z,13Z,16Z,19Z)); TG(18:1(9Z)/22:0/22:6(4Z,7Z,10Z,13Z,16Z,19Z)); TG(18:1(9Z)/22:0/O-18:0); TG(18:1(9Z)/24:0/18:1(9Z)); TG(18:1(9Z)/24:0/20:1(11Z)); TG(18:1(9Z)/24:0/20:3(5Z,8Z,11Z)); TG(18:1(9Z)/24:0/22:1(13Z)); TG(18:1(9Z)/24:0/24:1(15Z)); TG(18:1(9Z)/24:0/18:2(9Z,12Z)); TG(18:1(9Z)/24:0/18:3(6Z,9Z,12Z)); TG(18:1(9Z)/24:0/20:2n6); TG(18:1(9Z)/24:0/20:3n6); TG(18:1(9Z)/24:0/20:4(5Z,8Z,11Z,14Z)); TG(18:1(9Z)/24:0/22:2(13Z,16Z)); TG(18:1(9Z)/24:0/22:4(7Z,10Z,13Z,16Z)); TG(18:1(9Z)/24:0/22:5(4Z,7Z,10Z,13Z,16Z)); TG(18:1(9Z)/24:0/18:3(9Z,12Z,15Z)); TG(18:1(9Z)/24:0/18:4(6Z,9Z,12Z,15Z)); TG(18:1(9Z)/24:0/20:4(8Z,11Z,14Z,17Z)); TG(18:1(9Z)/24:0/20:5(5Z,8Z,11Z,14Z,17Z)); TG(18:1(9Z)/24:0/22:5(7Z,10Z,13Z,16Z,19Z)); TG(18:1(9Z)/24:0/22:6(4Z,7Z,10Z,13Z,16Z,19Z)); TG(18:1(9Z)/24:0/O-18:0); TG(18:1(9Z)/14:1(9Z)/18:1(9Z)); TG(18:1(9Z)/14:1(9Z)/20:1(11Z)); TG(18:1(9Z)/14:1(9Z)/20:3(5Z,8Z,11Z)); TG(18:1(9Z)/14:1(9Z)/22:1(13Z)); TG(18:1(9Z)/14:1(9Z)/24:1(15Z)); TG(18:1(9Z)/14:1(9Z)/18:2(9Z,12Z)); TG(18:1(9Z)/14:1(9Z)/18:3(6Z,9Z,12Z)); TG(18:1(9Z)/14:1(9Z)/20:2n6); TG(18:1(9Z)/14:1(9Z)/20:3n6); TG(18:1(9Z)/14:1(9Z)/20:4(5Z,8Z,11Z,14Z)); TG(18:1(9Z)/14:1(9Z)/22:2(13Z,16Z)); TG(18:1(9Z)/14:1(9Z)/22:4(7Z,10Z,13Z,16Z)); TG(18:1(9Z)/14:1(9Z)/22:5(4Z,7Z,10Z,13Z,16Z)); TG(18:1(9Z)/14:1(9Z)/18:3(9Z,12Z,15Z)); TG(18:1(9Z)/14:1(9Z)/18:4(6Z,9Z,12Z,15Z)); TG(18:1(9Z)/14:1(9Z)/20:4(8Z,11Z,14Z,17Z)); TG(18:1(9Z)/14:1(9Z)/20:5(5Z,8Z,11Z,14Z,17Z)); TG(18:1(9Z)/14:1(9Z)/22:5(7Z,10Z,13Z,16Z,19Z)); TG(18:1(9Z)/14:1(9Z)/22:6(4Z,7Z,10Z,13Z,16Z,19Z)); TG(18:1(9Z)/14:1(9Z)/O-18:0); TG(18:1(9Z)/16:1(9Z)/18:1(9Z)); TG(18:1(9Z)/16:1(9Z)/20:1(11Z)); TG(18:1(9Z)/16:1(9Z)/20:3(5Z,8Z,11Z)); TG(18:1(9Z)/16:1(9Z)/22:1(13Z)); TG(18:1(9Z)/16:1(9Z)/24:1(15Z)); TG(18:1(9Z)/16:1(9Z)/18:2(9Z,12Z)); TG(18:1(9Z)/16:1(9Z)/18:3(6Z,9Z,12Z)); TG(18:1(9Z)/16:1(9Z)/20:2n6); TG(18:1(9Z)/16:1(9Z)/20:3n6); TG(18:1(9Z)/16:1(9Z)/20:4(5Z,8Z,11Z,14Z)); TG(18:1(9Z)/16:1(9Z)/22:2(13Z,16Z)); TG(18:1(9Z)/16:1(9Z)/22:4(7Z,10Z,13Z,16Z)); TG(18:1(9Z)/16:1(9Z)/22:5(4Z,7Z,10Z,13Z,16Z)); TG(18:1(9Z)/16:1(9Z)/18:3(9Z,12Z,15Z)); TG(18:1(9Z)/16:1(9Z)/18:4(6Z,9Z,12Z,15Z)); TG(18:1(9Z)/16:1(9Z)/20:4(8Z,11Z,14Z,17Z)); TG(18:1(9Z)/16:1(9Z)/20:5(5Z,8Z,11Z,14Z,17Z)); TG(18:1(9Z)/16:1(9Z)/22:5(7Z,10Z,13Z,16Z,19Z)); TG(18:1(9Z)/16:1(9Z)/22:6(4Z,7Z,10Z,13Z,16Z,19Z)); TG(18:1(9Z)/16:1(9Z)/O-18:0); TG(18:1(9Z)/18:1(11Z)/20:1(11Z)); TG(18:1(9Z)/18:1(11Z)/20:3(5Z,8Z,11Z)); TG(18:1(9Z)/18:1(11Z)/22:1(13Z)); TG(18:1(9Z)/18:1(11Z)/24:1(15Z)); TG(18:1(9Z)/18:1(11Z)/18:3(6Z,9Z,12Z)); TG(18:1(9Z)/18:1(11Z)/20:2n6); TG(18:1(9Z)/18:1(11Z)/20:3n6); TG(18:1(9Z)/18:1(11Z)/20:4(5Z,8Z,11Z,14Z)); TG(18:1(9Z)/18:1(11Z)/22:2(13Z,16Z)); TG(18:1(9Z)/18:1(11Z)/22:4(7Z,10Z,13Z,16Z)); TG(18:1(9Z)/18:1(11Z)/22:5(4Z,7Z,10Z,13Z,16Z)); TG(18:1(9Z)/18:1(11Z)/18:3(9Z,12Z,15Z)); TG(18:1(9Z)/18:1(11Z)/18:4(6Z,9Z,12Z,15Z)); TG(18:1(9Z)/18:1(11Z)/20:4(8Z,11Z,14Z,17Z)); TG(18:1(9Z)/18:1(11Z)/20:5(5Z,8Z,11Z,14Z,17Z)); TG(18:1(9Z)/18:1(11Z)/22:5(7Z,10Z,13Z,16Z,19Z)); TG(18:1(9Z)/18:1(11Z)/22:6(4Z,7Z,10Z,13Z,16Z,19Z)); TG(18:1(9Z)/18:1(11Z)/O-18:0); TG(18:1(9Z)/18:1(9Z)/24:1(15Z)); TG(18:1(9Z)/18:1(9Z)/22:2(13Z,16Z)); TG(18:1(9Z)/18:1(9Z)/22:5(4Z,7Z,10Z,13Z,16Z)); TG(18:1(9Z)/18:1(9Z)/18:4(6Z,9Z,12Z,15Z)); TG(18:1(9Z)/18:1(9Z)/20:4(8Z,11Z,14Z,17Z)); TG(18:1(9Z)/18:1(9Z)/O-18:0); TG(18:1(9Z)/20:1(11Z)/18:1(9Z)); TG(18:1(9Z)/20:1(11Z)/20:3(5Z,8Z,11Z)); TG(18:1(9Z)/20:1(11Z)/22:1(13Z)); TG(18:1(9Z)/20:1(11Z)/24:1(15Z)); TG(18:1(9Z)/20:1(11Z)/18:2(9Z,12Z)); TG(18:1(9Z)/20:1(11Z)/18:3(6Z,9Z,12Z)); TG(18:1(9Z)/20:1(11Z)/20:2n6); TG(18:1(9Z)/20:1(11Z)/20:3n6); TG(18:1(9Z)/20:1(11Z)/22:2(13Z,16Z)); TG(18:1(9Z)/20:1(11Z)/22:4(7Z,10Z,13Z,16Z)); TG(18:1(9Z)/20:1(11Z)/22:5(4Z,7Z,10Z,13Z,16Z)); TG(18:1(9Z)/20:1(11Z)/18:3(9Z,12Z,15Z)); TG(18:1(9Z)/20:1(11Z)/18:4(6Z,9Z,12Z,15Z)); TG(18:1(9Z)/20:1(11Z)/20:4(8Z,11Z,14Z,17Z)); TG(18:1(9Z)/20:1(11Z)/20:5(5Z,8Z,11Z,14Z,17Z)); TG(18:1(9Z)/20:1(11Z)/22:5(7Z,10Z,13Z,16Z,19Z)); TG(18:1(9Z)/20:1(11Z)/22:6(4Z,7Z,10Z,13Z,16Z,19Z)); TG(18:1(9Z)/20:1(11Z)/O-18:0); TG(18:1(9Z)/20:3(5Z,8Z,11Z)/18:1(9Z)); TG(18:1(9Z)/20:3(5Z,8Z,11Z)/20:1(11Z)); TG(18:1(9Z)/20:3(5Z,8Z,11Z)/20:3(5Z,8Z,11Z)); TG(18:1(9Z)/20:3(5Z,8Z,11Z)/22:1(13Z)); TG(18:1(9Z)/20:3(5Z,8Z,11Z)/24:1(15Z)); TG(18:1(9Z)/20:3(5Z,8Z,11Z)/18:2(9Z,12Z)); TG(18:1(9Z)/20:3(5Z,8Z,11Z)/18:3(6Z,9Z,12Z)); TG(18:1(9Z)/20:3(5Z,8Z,11Z)/20:2n6); TG(18:1(9Z)/20:3(5Z,8Z,11Z)/20:3n6); TG(18:1(9Z)/20:3(5Z,8Z,11Z)/20:4(5Z,8Z,11Z,14Z)); TG(18:1(9Z)/20:3(5Z,8Z,11Z)/22:2(13Z,16Z)); TG(18:1(9Z)/20:3(5Z,8Z,11Z)/22:4(7Z,10Z,13Z,16Z)); TG(18:1(9Z)/20:3(5Z,8Z,11Z)/22:5(4Z,7Z,10Z,13Z,16Z)); TG(18:1(9Z)/20:3(5Z,8Z,11Z)/18:3(9Z,12Z,15Z)); TG(18:1(9Z)/20:3(5Z,8Z,11Z)/18:4(6Z,9Z,12Z,15Z)); TG(18:1(9Z)/20:3(5Z,8Z,11Z)/20:4(8Z,11Z,14Z,17Z)); TG(18:1(9Z)/20:3(5Z,8Z,11Z)/20:5(5Z,8Z,11Z,14Z,17Z)); TG(18:1(9Z)/20:3(5Z,8Z,11Z)/22:5(7Z,10Z,13Z,16Z,19Z)); TG(18:1(9Z)/20:3(5Z,8Z,11Z)/22:6(4Z,7Z,10Z,13Z,16Z,19Z)); TG(18:1(9Z)/20:3(5Z,8Z,11Z)/O-18:0); TG(18:1(9Z)/22:1(13Z)/18:1(9Z)); TG(18:1(9Z)/22:1(13Z)/20:1(11Z)); TG(18:1(9Z)/22:1(13Z)/20:3(5Z,8Z,11Z)); TG(18:1(9Z)/22:1(13Z)/22:1(13Z)); TG(18:1(9Z)/22:1(13Z)/24:1(15Z)); TG(18:1(9Z)/22:1(13Z)/18:2(9Z,12Z)); TG(18:1(9Z)/22:1(13Z)/18:3(6Z,9Z,12Z)); TG(18:1(9Z)/22:1(13Z)/20:2n6); TG(18:1(9Z)/22:1(13Z)/20:3n6); TG(18:1(9Z)/22:1(13Z)/20:4(5Z,8Z,11Z,14Z)); TG(18:1(9Z)/22:1(13Z)/22:2(13Z,16Z)); TG(18:1(9Z)/22:1(13Z)/22:4(7Z,10Z,13Z,16Z)); TG(18:1(9Z)/22:1(13Z)/22:5(4Z,7Z,10Z,13Z,16Z)); TG(18:1(9Z)/22:1(13Z)/18:3(9Z,12Z,15Z)); TG(18:1(9Z)/22:1(13Z)/18:4(6Z,9Z,12Z,15Z)); TG(18:1(9Z)/22:1(13Z)/20:4(8Z,11Z,14Z,17Z)); TG(18:1(9Z)/22:1(13Z)/20:5(5Z,8Z,11Z,14Z,17Z)); TG(18:1(9Z)/22:1(13Z)/22:5(7Z,10Z,13Z,16Z,19Z)); TG(18:1(9Z)/22:1(13Z)/22:6(4Z,7Z,10Z,13Z,16Z,19Z)); TG(18:1(9Z)/22:1(13Z)/O-18:0); TG(18:1(9Z)/24:1(15Z)/18:1(9Z)); TG(18:1(9Z)/24:1(15Z)/20:1(11Z)); TG(18:1(9Z)/24:1(15Z)/20:3(5Z,8Z,11Z)); TG(18:1(9Z)/24:1(15Z)/22:1(13Z)); TG(18:1(9Z)/24:1(15Z)/24:1(15Z)); TG(18:1(9Z)/24:1(15Z)/18:2(9Z,12Z)); TG(18:1(9Z)/24:1(15Z)/18:3(6Z,9Z,12Z)); TG(18:1(9Z)/24:1(15Z)/20:2n6); TG(18:1(9Z)/24:1(15Z)/20:3n6); TG(18:1(9Z)/24:1(15Z)/20:4(5Z,8Z,11Z,14Z)); TG(18:1(9Z)/24:1(15Z)/22:2(13Z,16Z)); TG(18:1(9Z)/24:1(15Z)/22:4(7Z,10Z,13Z,16Z)); TG(18:1(9Z)/24:1(15Z)/22:5(4Z,7Z,10Z,13Z,16Z)); TG(18:1(9Z)/24:1(15Z)/18:3(9Z,12Z,15Z)); TG(18:1(9Z)/24:1(15Z)/18:4(6Z,9Z,12Z,15Z)); TG(18:1(9Z)/24:1(15Z)/20:4(8Z,11Z,14Z,17Z)); TG(18:1(9Z)/24:1(15Z)/20:5(5Z,8Z,11Z,14Z,17Z)); TG(18:1(9Z)/24:1(15Z)/22:5(7Z,10Z,13Z,16Z,19Z)); TG(18:1(9Z)/24:1(15Z)/22:6(4Z,7Z,10Z,13Z,16Z,19Z)); TG(18:1(9Z)/24:1(15Z)/O-18:0); TG(18:1(9Z)/18:2(9Z,12Z)/18:1(9Z)); TG(18:1(9Z)/18:2(9Z,12Z)/20:3(5Z,8Z,11Z)); TG(18:1(9Z)/18:2(9Z,12Z)/22:1(13Z)); TG(18:1(9Z)/18:2(9Z,12Z)/24:1(15Z)); TG(18:1(9Z)/18:2(9Z,12Z)/18:3(6Z,9Z,12Z)); TG(18:1(9Z)/18:2(9Z,12Z)/20:2n6); TG(18:1(9Z)/18:2(9Z,12Z)/20:3n6); TG(18:1(9Z)/18:2(9Z,12Z)/22:2(13Z,16Z)); TG(18:1(9Z)/18:2(9Z,12Z)/22:4(7Z,10Z,13Z,16Z)); TG(18:1(9Z)/18:2(9Z,12Z)/22:5(4Z,7Z,10Z,13Z,16Z)); TG(18:1(9Z)/18:2(9Z,12Z)/18:3(9Z,12Z,15Z)); TG(18:1(9Z)/18:2(9Z,12Z)/18:4(6Z,9Z,12Z,15Z)); TG(18:1(9Z)/18:2(9Z,12Z)/20:4(8Z,11Z,14Z,17Z)); TG(18:1(9Z)/18:2(9Z,12Z)/20:5(5Z,8Z,11Z,14Z,17Z)); TG(18:1(9Z)/18:2(9Z,12Z)/22:5(7Z,10Z,13Z,16Z,19Z)); TG(18:1(9Z)/18:2(9Z,12Z)/22:6(4Z,7Z,10Z,13Z,16Z,19Z)); TG(18:1(9Z)/18:2(9Z,12Z)/O-18:0); TG(18:1(9Z)/18:3(6Z,9Z,12Z)/18:1(9Z)); TG(18:1(9Z)/18:3(6Z,9Z,12Z)/20:1(11Z)); TG(18:1(9Z)/18:3(6Z,9Z,12Z)/20:3(5Z,8Z,11Z)); TG(18:1(9Z)/18:3(6Z,9Z,12Z)/22:1(13Z)); TG(18:1(9Z)/18:3(6Z,9Z,12Z)/24:1(15Z)); TG(18:1(9Z)/18:3(6Z,9Z,12Z)/18:2(9Z,12Z)); TG(18:1(9Z)/18:3(6Z,9Z,12Z)/18:3(6Z,9Z,12Z)); TG(18:1(9Z)/18:3(6Z,9Z,12Z)/20:2n6); TG(18:1(9Z)/18:3(6Z,9Z,12Z)/20:3n6); TG(18:1(9Z)/18:3(6Z,9Z,12Z)/20:4(5Z,8Z,11Z,14Z)); TG(18:1(9Z)/18:3(6Z,9Z,12Z)/22:2(13Z,16Z)); TG(18:1(9Z)/18:3(6Z,9Z,12Z)/22:4(7Z,10Z,13Z,16Z)); TG(18:1(9Z)/18:3(6Z,9Z,12Z)/22:5(4Z,7Z,10Z,13Z,16Z)); TG(18:1(9Z)/18:3(6Z,9Z,12Z)/18:3(9Z,12Z,15Z)); TG(18:1(9Z)/18:3(6Z,9Z,12Z)/18:4(6Z,9Z,12Z,15Z)); TG(18:1(9Z)/18:3(6Z,9Z,12Z)/20:4(8Z,11Z,14Z,17Z)); TG(18:1(9Z)/18:3(6Z,9Z,12Z)/20:5(5Z,8Z,11Z,14Z,17Z)); TG(18:1(9Z)/18:3(6Z,9Z,12Z)/22:5(7Z,10Z,13Z,16Z,19Z)); TG(18:1(9Z)/18:3(6Z,9Z,12Z)/22:6(4Z,7Z,10Z,13Z,16Z,19Z)); TG(18:1(9Z)/18:3(6Z,9Z,12Z)/O-18:0); TG(18:1(9Z)/20:2n6/18:1(9Z)); TG(18:1(9Z)/20:2n6/20:1(11Z)); TG(18:1(9Z)/20:2n6/20:3(5Z,8Z,11Z)); TG(18:1(9Z)/20:2n6/22:1(13Z)); TG(18:1(9Z)/20:2n6/24:1(15Z)); TG(18:1(9Z)/20:2n6/18:2(9Z,12Z)); TG(18:1(9Z)/20:2n6/18:3(6Z,9Z,12Z)); TG(18:1(9Z)/20:2n6/20:2n6); TG(18:1(9Z)/20:2n6/20:3n6); TG(18:1(9Z)/20:2n6/20:4(5Z,8Z,11Z,14Z)); TG(18:1(9Z)/20:2n6/22:2(13Z,16Z)); TG(18:1(9Z)/20:2n6/22:4(7Z,10Z,13Z,16Z)); TG(18:1(9Z)/20:2n6/22:5(4Z,7Z,10Z,13Z,16Z)); TG(18:1(9Z)/20:2n6/18:3(9Z,12Z,15Z)); TG(18:1(9Z)/20:2n6/18:4(6Z,9Z,12Z,15Z)); TG(18:1(9Z)/20:2n6/20:4(8Z,11Z,14Z,17Z)); TG(18:1(9Z)/20:2n6/20:5(5Z,8Z,11Z,14Z,17Z)); TG(18:1(9Z)/20:2n6/22:5(7Z,10Z,13Z,16Z,19Z)); TG(18:1(9Z)/20:2n6/22:6(4Z,7Z,10Z,13Z,16Z,19Z)); TG(18:1(9Z)/20:2n6/O-18:0); TG(18:1(9Z)/20:3n6/18:1(9Z)); TG(18:1(9Z)/20:3n6/20:1(11Z)); TG(18:1(9Z)/20:3n6/20:3(5Z,8Z,11Z)); TG(18:1(9Z)/20:3n6/22:1(13Z)); TG(18:1(9Z)/20:3n6/24:1(15Z)); TG(18:1(9Z)/20:3n6/18:2(9Z,12Z)); TG(18:1(9Z)/20:3n6/18:3(6Z,9Z,12Z)); TG(18:1(9Z)/20:3n6/20:2n6); TG(18:1(9Z)/20:3n6/20:3n6); TG(18:1(9Z)/20:3n6/20:4(5Z,8Z,11Z,14Z)); TG(18:1(9Z)/20:3n6/22:2(13Z,16Z)); TG(18:1(9Z)/20:3n6/22:4(7Z,10Z,13Z,16Z)); TG(18:1(9Z)/20:3n6/22:5(4Z,7Z,10Z,13Z,16Z)); TG(18:1(9Z)/20:3n6/18:3(9Z,12Z,15Z)); TG(18:1(9Z)/20:3n6/18:4(6Z,9Z,12Z,15Z)); TG(18:1(9Z)/20:3n6/20:4(8Z,11Z,14Z,17Z)); TG(18:1(9Z)/20:3n6/20:5(5Z,8Z,11Z,14Z,17Z)); TG(18:1(9Z)/20:3n6/22:5(7Z,10Z,13Z,16Z,19Z)); TG(18:1(9Z)/20:3n6/22:6(4Z,7Z,10Z,13Z,16Z,19Z)); TG(18:1(9Z)/20:3n6/O-18:0); TG(18:1(9Z)/20:4(5Z,8Z,11Z,14Z)/18:1(9Z)); TG(18:1(9Z)/20:4(5Z,8Z,11Z,14Z)/20:1(11Z)); TG(18:1(9Z)/20:4(5Z,8Z,11Z,14Z)/20:3(5Z,8Z,11Z)); TG(18:1(9Z)/20:4(5Z,8Z,11Z,14Z)/22:1(13Z)); TG(18:1(9Z)/20:4(5Z,8Z,11Z,14Z)/24:1(15Z)); TG(18:1(9Z)/20:4(5Z,8Z,11Z,14Z)/18:2(9Z,12Z)); TG(18:1(9Z)/20:4(5Z,8Z,11Z,14Z)/18:3(6Z,9Z,12Z)); TG(18:1(9Z)/20:4(5Z,8Z,11Z,14Z)/20:2n6); TG(18:1(9Z)/20:4(5Z,8Z,11Z,14Z)/20:3n6); TG(18:1(9Z)/20:4(5Z,8Z,11Z,14Z)/22:2(13Z,16Z)); TG(18:1(9Z)/20:4(5Z,8Z,11Z,14Z)/22:4(7Z,10Z,13Z,16Z)); TG(18:1(9Z)/20:4(5Z,8Z,11Z,14Z)/22:5(4Z,7Z,10Z,13Z,16Z)); TG(18:1(9Z)/20:4(5Z,8Z,11Z,14Z)/18:3(9Z,12Z,15Z)); TG(18:1(9Z)/20:4(5Z,8Z,11Z,14Z)/18:4(6Z,9Z,12Z,15Z)); TG(18:1(9Z)/20:4(5Z,8Z,11Z,14Z)/20:4(8Z,11Z,14Z,17Z)); TG(18:1(9Z)/20:4(5Z,8Z,11Z,14Z)/20:5(5Z,8Z,11Z,14Z,17Z)); TG(18:1(9Z)/20:4(5Z,8Z,11Z,14Z)/22:5(7Z,10Z,13Z,16Z,19Z)); TG(18:1(9Z)/20:4(5Z,8Z,11Z,14Z)/22:6(4Z,7Z,10Z,13Z,16Z,19Z)); TG(18:1(9Z)/20:4(5Z,8Z,11Z,14Z)/O-18:0); TG(18:1(9Z)/22:2(13Z,16Z)/18:1(9Z)); TG(18:1(9Z)/22:2(13Z,16Z)/20:1(11Z)); TG(18:1(9Z)/22:2(13Z,16Z)/20:3(5Z,8Z,11Z)); TG(18:1(9Z)/22:2(13Z,16Z)/22:1(13Z)); TG(18:1(9Z)/22:2(13Z,16Z)/24:1(15Z)); TG(18:1(9Z)/22:2(13Z,16Z)/18:2(9Z,12Z)); TG(18:1(9Z)/22:2(13Z,16Z)/18:3(6Z,9Z,12Z)); TG(18:1(9Z)/22:2(13Z,16Z)/20:2n6); TG(18:1(9Z)/22:2(13Z,16Z)/20:3n6); TG(18:1(9Z)/22:2(13Z,16Z)/20:4(5Z,8Z,11Z,14Z)); TG(18:1(9Z)/22:2(13Z,16Z)/22:2(13Z,16Z)); TG(18:1(9Z)/22:2(13Z,16Z)/22:4(7Z,10Z,13Z,16Z)); TG(18:1(9Z)/22:2(13Z,16Z)/22:5(4Z,7Z,10Z,13Z,16Z)); TG(18:1(9Z)/22:2(13Z,16Z)/18:3(9Z,12Z,15Z)); TG(18:1(9Z)/22:2(13Z,16Z)/18:4(6Z,9Z,12Z,15Z)); TG(18:1(9Z)/22:2(13Z,16Z)/20:4(8Z,11Z,14Z,17Z)); TG(18:1(9Z)/22:2(13Z,16Z)/20:5(5Z,8Z,11Z,14Z,17Z)); TG(18:1(9Z)/22:2(13Z,16Z)/22:5(7Z,10Z,13Z,16Z,19Z)); TG(18:1(9Z)/22:2(13Z,16Z)/22:6(4Z,7Z,10Z,13Z,16Z,19Z)); TG(18:1(9Z)/22:2(13Z,16Z)/O-18:0); TG(18:1(9Z)/22:4(7Z,10Z,13Z,16Z)/18:1(9Z)); TG(18:1(9Z)/22:4(7Z,10Z,13Z,16Z)/20:1(11Z)); TG(18:1(9Z)/22:4(7Z,10Z,13Z,16Z)/20:3(5Z,8Z,11Z)); TG(18:1(9Z)/22:4(7Z,10Z,13Z,16Z)/22:1(13Z)); TG(18:1(9Z)/22:4(7Z,10Z,13Z,16Z)/24:1(15Z)); TG(18:1(9Z)/22:4(7Z,10Z,13Z,16Z)/18:2(9Z,12Z)); TG(18:1(9Z)/22:4(7Z,10Z,13Z,16Z)/18:3(6Z,9Z,12Z)); TG(18:1(9Z)/22:4(7Z,10Z,13Z,16Z)/20:2n6); TG(18:1(9Z)/22:4(7Z,10Z,13Z,16Z)/20:3n6); TG(18:1(9Z)/22:4(7Z,10Z,13Z,16Z)/20:4(5Z,8Z,11Z,14Z)); TG(18:1(9Z)/22:4(7Z,10Z,13Z,16Z)/22:2(13Z,16Z)); TG(18:1(9Z)/22:4(7Z,10Z,13Z,16Z)/22:4(7Z,10Z,13Z,16Z)); TG(18:1(9Z)/22:4(7Z,10Z,13Z,16Z)/22:5(4Z,7Z,10Z,13Z,16Z)); TG(18:1(9Z)/22:4(7Z,10Z,13Z,16Z)/18:3(9Z,12Z,15Z)); TG(18:1(9Z)/22:4(7Z,10Z,13Z,16Z)/18:4(6Z,9Z,12Z,15Z)); TG(18:1(9Z)/22:4(7Z,10Z,13Z,16Z)/20:4(8Z,11Z,14Z,17Z)); TG(18:1(9Z)/22:4(7Z,10Z,13Z,16Z)/20:5(5Z,8Z,11Z,14Z,17Z))

Protein: Protein disulfide-isomerase (gene P4HB, UniProt P07237, HMDBP02802, locus 17q25); also called Cellular thyroid hormone-binding protein, PDI, Prolyl 4-hydroxylase subunit beta, p55 (part 14 of 27)